Nucleotides and nucleic acids in an organism or community that the file does not name
Subsystem of iSyp821 (desmondlun/MOST), a genome-scale metabolic model of an organism or community that the file does not name. It holds 33 reactions and 22 genes.

1. ATP:AMP phosphotransferase
   ATP + AMP <-> 2 ADP  (cytosol)
   Genes: A1046

2. ATP:AMP phosphotransferase, EC 2.7.4.11, 2.7.4.13, 2.7.4.3
   ATP + dAMP <-> ADP + dADP  (cytosol)
   Genes: A1046

3. guanylate kinase (GMP:dATP), EC 2.7.4.8
   dATP + GMP <-> GDP + dADP  (cytosol)
   Genes: A1846

4. AMP:pyrophosphate phosphoribosyltransferase, EC 2.4.2.7, 2.4.2.8
   Diphosphate + AMP <-> 5-Phospho-alpha-D-ribose 1-diphosphate + Adenine  (cytosol)
   Genes: A2549

5. Orotidine-5'-phosphate:pyrophosphate phosphoribosyltransferase, EC 2.4.2.10
   Diphosphate + Orotidine 5'-phosphate <-> 5-Phospho-alpha-D-ribose 1-diphosphate + Orotate  (cytosol)
   Genes: A0610 or A1206

6. UMP:pyrophosphate phosphoribosyltransferase, EC 2.4.2.9
   Uracil + 5-Phospho-alpha-D-ribose 1-diphosphate -> Diphosphate + UMP  (cytosol)
   Genes: A1689

7. Uridine 5'-monophosphate phosphohydrolase
   H2O + UMP -> Phosphate + Uridine  (cytosol)
   Genes: G0067 or A0492 or A1437

8. N6-(1,2-Dicarboxyethyl)AMP AMP-lyase, EC 4.3.2.2
   N6-(1,2-Dicarboxyethyl)-AMP -> AMP + Fumarate  (cytosol)
   Genes: A2653

9. 1-(5'-Phosphoribosyl)-5-amino-4-(N-succinocarboxamide)-imidazole, EC 4.3.2.2
   (S)-2-[5-Amino-1-(5-phospho-D-ribosyl)imidazole-4-carboxamido]succinate <-> Fumarate + 5-Amino-1-(5-Phospho-D-ribosyl)imidazole-4-carboxamide  (cytosol)
   Genes: A2653

10. 10-Formyltetrahydrofolate:5'-phosphoribosyl-5-amino-4-, EC 2.1.2.3
   10-Formyltetrahydrofolate + 5-Amino-1-(5-Phospho-D-ribosyl)imidazole-4-carboxamide -> 5,6,7,8-Tetrahydrofolate + 5-Formamido-1-(5-phospho-D-ribosyl)imidazole-4-carboxamide  (cytosol)
   Genes: A1691

11. NCAIR synthetase and NCAIR mutase
   ATP + Bicarbonate + 5-amino-1-(5-phospho-D-ribosyl)imidazole -> ADP + Phosphate + H+ + 5-amino-1-(5-phospho-D-ribosyl)imidazole-4-carboxylate  (cytosol)
   Genes: A2826 and A0606

12. 1-(5-Phosphoribosyl)-5-amino-4-carboxyimidazole:L-aspartate ligase
   ATP + L-Aspartate + 5-amino-1-(5-phospho-D-ribosyl)imidazole-4-carboxylate <-> ADP + Phosphate + H+ + (S)-2-[5-Amino-1-(5-phospho-D-ribosyl)imidazole-4-carboxamido]succinate  (cytosol)
   Genes: A0317

13. UTP:ammonia ligase(ADP-forming), EC 6.3.4.2
   ATP + Ammonium + UTP -> ADP + Phosphate + CTP + 2 H+  (cytosol)
   Genes: A1420

14. UTP:ammonia ligase(ADP-forming), EC 6.3.4.2
   H2O + ATP + L-Glutamine + UTP -> ADP + Phosphate + L-Glutamate + CTP + 2 H+  (cytosol)
   Genes: A1420

15. ATP:(d)GMP phosphotransferase
   ATP + GMP <-> ADP + GDP  (cytosol)
   Genes: A1846

16. ATP:(d)GMP phosphotransferase
   ATP + dGMP <-> ADP + dGDP  (cytosol)
   Genes: A1846

17. (S)-Dihydroorotate amidohydrolase, EC 3.5.2.3
   H2O + (S)-Dihydroorotate <-> H+ + N-Carbamoyl-L-aspartate  (cytosol)
   Genes: A2070 or A2097

18. ATP:GTP 3'-pyrophosphotransferase, EC 2.7.6.5
   ATP + GTP -> AMP + Guanosine 5'-triphosphate,3'-diphosphate  (cytosol)
   Genes: A2816

19. ATP:nucleoside-diphosphate phosphatransferase, EC 2.7.4.6
   ATP + GDP <-> ADP + GTP  (cytosol)
   Genes: A0814

20. ATP:nucleoside-diphosphate phosphatransferase, EC 2.7.4.6
   ATP + IDP <-> ADP + ITP  (cytosol)
   Genes: A0814

21. 5'-nucleotidase (dUMP), EC 3.1.3.5, 3.1.3.89
   H2O + dUMP -> Phosphate + Deoxyuridine  (cytosol)
   Genes: G0067 or A0492 or A1437

22. Thymidylate 5'-phosphohydrolase
   H2O + dTMP -> Phosphate + Thymidine  (cytosol)
   Genes: G0067 or A0492 or A1437

23. 2'-Deoxycytidine 5'-monophosphate phosphohydrolase
   H2O + dCMP -> Phosphate + Deoxycytidine  (cytosol)
   Genes: G0067 or A0492 or A1437

24. 2'-Deoxyguanosine 5'-monophosphate phosphohydrolase
   H2O + dGMP -> Phosphate + Deoxyguanosine  (cytosol)
   Genes: G0067 or A0492 or A1437

25. 2'-Deoxyadenosine 5'-monophosphate phosphohydrolase
   H2O + dAMP -> Phosphate + Deoxyadenosine  (cytosol)
   Genes: G0067 or A0492 or A1437

26. Nicotinamide ribonucleotide phosphohydrolase
   H2O + NMN -> Phosphate + H+ + N-Ribosylnicotinamide  (cytosol)
   Genes: G0067 or A0492 or A1437

27. Xanthosine 5'-phosphate phosphohydrolase
   H2O + Xanthosine 5'-phosphate -> Phosphate + H+ + Xanthosine  (cytosol)
   Genes: G0067 or A0492 or A1437

28. Nicotinate D-ribonucleotide phosphohydrolase
   H2O + Nicotinate ribonucleotide -> Phosphate + H+ + Nicotinate D-ribonucleoside  (cytosol)
   Genes: G0067 or A0492 or A1437

29. Adenosine 5'-monophosphate phosphohydrolase
   H2O + AMP -> Phosphate + Adenosine  (cytosol)
   Genes: G0067 or A0492 or A1437

30. Cytidine-5'-monophosphate phosphohydrolase
   H2O + CMP -> Phosphate + Cytidine  (cytosol)
   Genes: G0067 or A0492 or A1437

31. Inosine 5'-monophosphate phosphohydrolase
   H2O + IMP -> Phosphate + Inosine  (cytosol)
   Genes: G0067 or A0492 or A1437

32. Guanosine 5'-monophosphate phosphohydrolase, EC 3.1.3.5
   H2O + GMP -> Phosphate + H+ + Guanosine  (cytosol)
   Genes: G0067 or A0492 or A1437

33. 5'-Phosphoribosylformylglycinamide:L-glutamine amido-ligase, EC 6.3.5.3
   H2O + ATP + L-Glutamine + N2-Formyl-N1-(5-phospho-D-ribosyl)glycinamide -> ADP + Phosphate + L-Glutamate + H+ + 2-(Formamido)-N1-(5-phospho-D-ribosyl)acetamidine  (cytosol)
   Genes: A1667 and A1545 and A1546

Genes: A1046, A2549, A2653, A1691, A2826, A0606, A1420, A1846, A2070, A2097, A2816, A0814, G0067, A0492, A1437, A0610, A1206, A0317, A1667, A1545, A1546, A1689